One subsystem of S36_minglc_871_04-11-2021 (andreas-wagner-uzh/community-assembly-2022), a genome-scale metabolic model of an organism or community that the file does not name: 3 reactions.
The model file names no subsystems; reactions are grouped by the subsystem or pathway that their identifiers have in BiGG, VMH, KEGG or MetaCyc, so a group may be only a fragment of its pathway.

reaction | equation | compartment | EC | gene rule | PMID
Nalpha-(beta-alanyl)-L-histidine hydrolase | H2O + Carnosine → ala-B + L-Histidine | cytosol | - | - | -
rxn02942 | H2O + Imidazolone acetate → N-Formimino-L-aspartate | cytosol | - | - | -
5-Formiminotetrahydrofolate:L-glutamate N-formiminotransferase | L-Glutamate + 5-Formiminotetrahydrofolate ⇌ Tetrahydrofolate + N-Formimino-L-glutamate | cytosol | - | - | -

Subsystem: Histidine metabolism